Cardiolipin Biosynthesis CL(i-14:0/i-15:0/i-19:0/25:0) (PW450472)

Organism: Homo sapiens
Category: Metabolic

Description
Cardiolipin (CL) is an important component of the inner mitochondrial membrane where it constitutes about 20% of the total lipid composition. It is essential for the optimal function of numerous enzymes that are involved in mitochondrial energy metabolism (Wikipedia). Cardiolipin biosynthesis occurs mainly in the mitochondria, but there also exists an alternative synthesis route for CDP-diacylglycerol that takes place in the endoplasmic reticulum. This second route may supplement this pathway. All membrane-localized enzymes are coloured dark green in the image. First, dihydroxyacetone phosphate (or glycerone phosphate) from glycolysis is used by the cytosolic enzyme glycerol-3-phosphate dehydrogenase [NAD(+)] to synthesize sn-glycerol 3-phosphate. Second, the mitochondrial outer membrane enzyme glycerol-3-phosphate acyltransferase esterifies an acyl-group to the sn-1 position of sn-glycerol 3-phosphate to form 1-acyl-sn-glycerol 3-phosphate (lysophosphatidic acid or LPA). Third, the enzyme 1-acyl-sn-glycerol-3-phosphate acyltransferase converts LPA into phosphatidic acid (PA or 1,2-diacyl-sn-glycerol 3-phosphate) by esterifying an acyl-group to the sn-2 position of the glycerol backbone. PA is then transferred to the inner mitochondrial membrane to continue cardiolipin synthesis. Fourth, magnesium-dependent phosphatidate cytidylyltransferase catalyzes the conversion of PA into CDP-diacylglycerol. Fifth, CDP-diacylglycerol--glycerol-3-phosphate 3-phosphatidyltransferase synthesizes phosphatidylglycerophosphate (PGP). Sixth, phosphatidylglycerophosphatase and protein-tyrosine phosphatase dephosphorylates PGP to form phosphatidylglycerol (PG). Last, cardiolipin synthase catalyzes the synthesis of cardiolipin by transferring a phosphatidyl group from a second CDP-diacylglycerol to PG. It requires a divalent metal cation cofactor.

Proteins
Glycerol-3-phosphate dehydrogenase [NAD(+)], cytoplasmic (GPD1, P21695); 1-Acyl-sn-glycerol-3-phosphate acyltransferase epsilon (AGPAT5, Q9NUQ2); Phosphatidate cytidylyltransferase 2 (CDS2, O95674); CDP-diacylglycerol--glycerol-3-phosphate 3-phosphatidyltransferase, mitochondrial (PGS1, Q32NB8); Phosphatidylglycerophosphatase and protein-tyrosine phosphatase 1 (PTPMT1, Q8WUK0); Cardiolipin synthase (CRLS1, Q9UJA2); Glycerol-3-phosphate acyltransferase

Genes in the diagram
GPAM

Metabolites
CDP-DG(i-14:0/i-15:0); Coenzyme A; Cytidine monophosphate; Cytidine triphosphate; Dihydroxyacetone phosphate; Glycerol 3-phosphate; Hydrogen Ion; Isopentadecanoyl-CoA; Isotetradecanoyl-CoA; LysoPA(i-14:0/0:0); NAD; NADH; PA(i-14:0/i-15:0); PG(16:0/16:0); PGP(i-14:0/i-15:0); Phosphate; Pyrophosphate; Water

Reactions among these elements
1. Dihydroxyacetone phosphate + NADH => Glycerol 3-phosphate + NAD; catalysed by Glycerol-3-phosphate dehydrogenase [NAD(+)], cytoplasmic (GPD1)
2. Isotetradecanoyl-CoA + Glycerol 3-phosphate => Coenzyme A + LysoPA(i-14:0/0:0); catalysed by Glycerol-3-phosphate acyltransferase (GPAM)
3. LysoPA(i-14:0/0:0) + Isopentadecanoyl-CoA => PA(i-14:0/i-15:0) + Coenzyme A; catalysed by 1-Acyl-sn-glycerol-3-phosphate acyltransferase epsilon (AGPAT5)
4. Cytidine triphosphate + PA(i-14:0/i-15:0) => Pyrophosphate + CDP-DG(i-14:0/i-15:0); catalysed by Phosphatidate cytidylyltransferase 2 (CDS2)
5. CDP-DG(i-14:0/i-15:0) + Glycerol 3-phosphate => PGP(i-14:0/i-15:0) + Cytidine monophosphate; catalysed by CDP-diacylglycerol--glycerol-3-phosphate 3-phosphatidyltransferase, mitochondrial (PGS1)

References
PMID 16678169, PMID 21173190, PMID 22409430, PMID 18238778